Pentose and glucuronate interconversions in Echinicola vietnamensis (strain DSM 17526 / LMG 23754 / KMM 6221)
Subsystem of Path2Models BMID000000142175, a genome-scale metabolic model of Echinicola vietnamensis (strain DSM 17526 / LMG 23754 / KMM 6221). It holds 19 reactions and 23 genes.
The model assigns no subsystems; reactions are grouped by the KEGG pathway of their KEGG reaction, so a group may be only a fragment of its pathway. Arrows are two-way because the pipeline did not curate directions.

reaction | equation | compartment | EC | gene rule | PMID
D-Ribulose-5-phosphate 3-epimerase | D-xylulose 5-phosphate(2-) ⇌ D-ribulose 5-phosphate(2-) | intracellular | 5.1.3.1 | Echvi_3575 | -
ATP:D-ribulose 5-phosphotransferase | H(+) + D-ribulose 5-phosphate(2-) + ADP ⇌ ATP + D-Ribulose | intracellular | 2.7.1.16, 2.7.1.47 | Echvi_0515 | -
L-Arabinose aldose-ketose-isomerase | L-arabinopyranose ⇌ L-Ribulose | intracellular | 5.3.1.4 | Echvi_0405 or Echvi_1879 | -
ATP:L-ribulose 5-phosphotransferase | H(+) + ADP + L-ribulose 5-phosphate(2-) ⇌ L-Ribulose + ATP | intracellular | 2.7.1.16 | Echvi_0515 | -
L-ribulose-5-phosphate 4-epimerase | D-xylulose 5-phosphate(2-) ⇌ L-ribulose 5-phosphate(2-) | intracellular | 5.1.3.4 | Echvi_0503 | -
ATP:D-xylulose 5-phosphotransferase | H(+) + D-xylulose 5-phosphate(2-) + ADP ⇌ ATP + D-Xylulose | intracellular | 2.7.1.17 | Echvi_1875 | -
D-xylose aldose-ketose-isomerase | D-xylose ⇌ D-Xylulose | intracellular | 5.3.1.5 | Echvi_1876 | -
D-glucuronate aldose-ketose-isomerase | D-glucopyranuronate ⇌ D-fructuronate | intracellular | 5.3.1.12 | Echvi_3072 or Echvi_3102 | -
D-mannonate hydro-lyase | H2O + 2-dehydro-3-deoxy-D-gluconate ⇌ D-mannonate | intracellular | 4.2.1.8 | Echvi_1869 or Echvi_3100 | -
D-altronate hydro-lyase (2-dehydro-3-deoxy-D-gluconate-forming) | H2O + 2-dehydro-3-deoxy-D-gluconate ⇌ D-altronate | intracellular | 4.2.1.7 | Echvi_3632 | -
D-Altronate:NAD+ 3-oxidoreductase | H(+) + NADH(2-) + D-Tagaturonate ⇌ D-altronate + NAD(+) | intracellular | 1.1.1.57, 1.1.1.58 | Echvi_3071 | -
UDP-glucose:NAD+ 6-oxidoreductase | H2O + UDP-D-glucose(2-) + 2 NAD(+) ⇌ 3 H(+) + 2 NADH(2-) + UDP-alpha-D-glucuronate(3-) | intracellular | 1.1.1.22 | Echvi_3786 or Echvi_4404 or Echvi_4410 | -
3-Dehydro-L-gulonate:NAD+ 2-oxidoreductase | H(+) + NADH(2-) + 2,3-diketogulonate ⇌ 3-dehydro-L-gulonate + NAD(+) | intracellular | 1.1.1.130 | Echvi_3091 | -
3-Dehydro-L-gulonate:NADP+ 2-oxidoreductase | H(+) + NADPH + 2,3-diketogulonate ⇌ NADP(+) + 3-dehydro-L-gulonate | intracellular | 1.1.1.130 | Echvi_3091 | -
2,5-dioxopentanoate:NADP+ 5-oxidoreductase | H2O + NADP(+) + 2,5-dioxopentanoate ⇌ 2 H(+) + 2-oxoglutarate + NADPH | intracellular | 1.2.1.-, 1.2.1.26, 1.2.1.3 | Echvi_0481 | -
D-Galacturonate aldose-ketose-isomerase | D-Tagaturonate ⇌ alpha-D-galacturonate | intracellular | 5.3.1.12 | Echvi_3072 or Echvi_3102 | -
Pectin pectylhydrolase | H2O + a pectin ⇌ methanol + Pectate | intracellular | 3.1.1.11 | Echvi_3077 or Echvi_3082 or Echvi_3087 | -
4-(4-deoxy-alpha-D-galact-4-enuronosyl)-D-galacturonate lyase | 2 5-dehydro-4-deoxy-D-glucuronate ⇌ 4-(4-deoxy-alpha-D-gluc-4-enuronosyl)-D-galacturonate | intracellular | 4.2.2.6 | Echvi_2613 | -
5-Dehydro-4-deoxy-D-glucuronate ketol-isomerase | 5-dehydro-4-deoxy-D-glucuronate ⇌ 3-deoxy-D-glycero-hexo-2,5-diulosonate | intracellular | 5.3.1.17 | Echvi_4006 | -

Genes: Echvi_3575, Echvi_0405, Echvi_1879, Echvi_0515, Echvi_0503, Echvi_1875, Echvi_1876, Echvi_3786, Echvi_4404, Echvi_4410, Echvi_3072, Echvi_3102, Echvi_1869, Echvi_3100, Echvi_3632, Echvi_3071, Echvi_3091, Echvi_3077, Echvi_3082, Echvi_3087, Echvi_2613, Echvi_4006, Echvi_0481